One subsystem of CC (cumbof/muODE), a genome-scale metabolic model of an organism or community that the file does not name: 15 reactions and 2 genes.

1. ATP:2'-deoxy-5-hydroxymethylcytidine-5'-diphosphate phosphotransferase, EC 2.7.4.6
   ATP + 2'-Deoxy-5-hydroxymethylcytidine-5'-diphosphate <=> ADP + 2'-Deoxy-5-hydroxymethylcytidine-5'-triphosphate  (cytosol)
   Genes: CP102277_1_511

2. ATP:UDP phosphotransferase, EC 2.7.4.6
   ATP + UDP <=> ADP + UTP  (cytosol)
   Genes: CP102277_1_511

3. ATP:GDP phosphotransferase, EC 2.7.4.6
   ATP + GDP <=> ADP + GTP  (cytosol)
   Genes: CP102277_1_511

4. ATP:nucleoside-diphosphate phosphotransferase, EC 2.7.4.6
   ATP + NDP <=> ADP + NTP  (cytosol)
   Genes: CP102277_1_511

5. ATP:CDP phosphotransferase, EC 2.7.4.6
   ATP + CDP <=> ADP + CTP  (cytosol)
   Genes: CP102277_1_511

6. ATP:IDP phosphotransferase, EC 2.7.4.6
   ATP + IDP <=> ADP + ITP  (cytosol)
   Genes: CP102277_1_511

7. ATP:dAMP phosphotransferase, EC 2.7.4.3
   H+ + ATP + dAMP <=> ADP + dADP  (cytosol)
   Genes: CP102277_1_511

8. ATP:dADP phosphotransferase, EC 2.7.4.6
   ATP + dADP <=> ADP + dATP  (cytosol)
   Genes: CP102277_1_511

9. ATP:(d)GMP phosphotransferase, EC 2.7.4.8
   H+ + ATP + dGMP <=> ADP + dGDP  (cytosol)

10. ATP:dGDP phosphotransferase, EC 2.7.4.6
   ATP + dGDP <=> ADP + dGTP  (cytosol)
   Genes: CP102277_1_511

11. ATP:dTDP phosphotransferase, EC 2.7.4.6
   ATP + dTDP <=> ADP + TTP  (cytosol)
   Genes: CP102277_1_511

12. ATP:dCDP phosphotransferase, EC 2.7.4.6
   ATP + dCDP <=> ADP + dCTP  (cytosol)
   Genes: CP102277_1_511

13. ATP:dUDP phosphotransferase, EC 2.7.4.6
   ATP + dUDP <=> ADP + dUTP  (cytosol)
   Genes: CP102277_1_511

14. ATP:dIDP phosphotransferase, EC 2.7.4.6
   ATP + dIDP <=> ADP + dITP  (cytosol)
   Genes: CP102277_1_511

15. ATP:deoxynucleoside-phosphate phosphotransferase, EC 2.7.4.25, 2.7.4.14, 2.7.4.13
   ATP + Deoxynucleoside phosphate <=> ADP + Deoxynucleoside diphosphate  (cytosol)
   Genes: CP102277_1_1233

Genes: CP102277_1_511, CP102277_1_1233

Subsystem: purine deoxyribonucleosides salvage